One subsystem of AGORA2 Streptococcus mutans 15JP3, a genome-scale metabolic model of Streptococcus mutans 15JP3, version 2.01: 4 reactions and 4 genes.

reaction | equation | compartment | EC | gene rule | PMID
Chloramphenicol Microbiota nitroreduction | Chloramphenicol + proton + Nicotinamide adenine dinucleotide phosphate - reduced <-> Water + Nicotinamide adenine dinucleotide phosphate + Nitrosochloramphenicol | cytosol | - | 857152.3.1082.peg or 857152.3.1546.peg or 857152.3.413.peg | -
Clonazepam Microbiota nitroreduction | Clonazepam + 3 proton + 3 Nicotinamide adenine dinucleotide phosphate - reduced <-> 7-Aminoclonazepam + 2 Water + 3 Nicotinamide adenine dinucleotide phosphate | cytosol | - | 857152.3.1082.peg or 857152.3.1546.peg or 857152.3.413.peg | -
Cytidine Deaminase (Gemcitabine) | Gemcitabine + Water + proton -> 2,2-Difluorodeoxyuridine + Ammonium | cytosol | - | 857152.3.642.peg | -
Nitrazepam Microbiota nitroreduction | 3 proton + 3 Nicotinamide adenine dinucleotide phosphate - reduced + Nitrazepam, Benzalin, Neozepam <-> 7-Amino Nitrozepam + 2 Water + 3 Nicotinamide adenine dinucleotide phosphate | cytosol | - | 857152.3.1082.peg or 857152.3.1546.peg or 857152.3.413.peg | -

Subsystem: Drug metabolism